# Pyrimidine metabolism - Zymomonas mobilis subsp. mobilis ZM4
KEGG pathway zmo00240
Organism: Zymomonas mobilis subsp. mobilis ZM4 (Prokaryotes > Bacteria > Alphaproteobacteria > Zymomonas)
Derived from the reference map by orthology, which does not show that the pathway is active here.
Class: Metabolism > Nucleotide metabolism

## De novo pyrimidine biosynthesis, glutamine (+ PRPP) => UMP (module M00051, partly present)
1. L-Glutamine => Carbamoyl phosphate. 2 ATP + L-Glutamine + HCO3- + H2O <=> 2 ADP + Orthophosphate + L-Glutamate + Carbamoyl phosphate (R00575, EC 6.3.5.5). Catalysed by carbamoyl-phosphate synthase small subunit: ZMO1618.
2. Carbamoyl phosphate => N-Carbamoyl-L-aspartate. Carbamoyl phosphate + L-Aspartate <=> Orthophosphate + N-Carbamoyl-L-aspartate (R01397, EC 2.1.3.2). Catalysed by aspartate carbamoyltransferase catalytic subunit: ZMO0791.
3. N-Carbamoyl-L-aspartate <=> (S)-Dihydroorotate. (S)-Dihydroorotate + H2O <=> N-Carbamoyl-L-aspartate (R01993, EC 3.5.2.3). Catalysed by dihydroorotase: ZMO0792, ZMO1689.
4. (S)-Dihydroorotate <=> Orotate. (S)-Dihydroorotate + NAD+ <=> Orotate + H+ + NADH (R01869, EC 1.3.1.14). Catalysed by dihydroorotate dehydrogenase (NAD+) catalytic subunit: ZMO0120.
5. Orotate + 5-Phospho-alpha-D-ribose 1-diphosphate <=> Orotidine 5'-phosphate. Orotidine 5'-phosphate + Diphosphate <=> Orotate + 5-Phospho-alpha-D-ribose 1-diphosphate (R01870, EC 2.4.2.10). Catalysed by orotate phosphoribosyltransferase: ZMO1707.
6. Orotidine 5'-phosphate => UMP. Orotidine 5'-phosphate <=> UMP + CO2 (R00965, EC 4.1.1.23). Catalysed by orotidine-5'-phosphate decarboxylase: ZMO0587.

## Pyrimidine deoxyribonucleotide biosynthesis, UDP => dTTP (module M00938, partly present)
1. UDP => dUDP. dUDP + Thioredoxin disulfide + H2O <=> Thioredoxin + UDP (R02018, EC 1.17.4.1). Catalysed by ribonucleoside-diphosphate reductase alpha chain: ZMO1039; ribonucleoside-diphosphate reductase beta chain: ZMO0443.
2. dUDP <=> dUTP. Reaction R02331. No gene is listed for this step.
3. dUTP => dUMP. dUTP + H2O <=> dUMP + Diphosphate (R02100, EC 3.6.1.23). Catalysed by dUTP diphosphatase: ZMO1191.
4. dUMP => dTMP. dUMP + 5,10-Methylenetetrahydrofolate <=> Dihydrofolate + dTMP (R02101, EC 2.1.1.45). Catalysed by thymidylate synthase: ZMO1755.
5. dTMP => dTDP. ATP + dTMP <=> ADP + dTDP (R02094, EC 2.7.4.9). Catalysed by dTMP kinase: ZMO1090.
6. dTDP <=> dTTP. Reaction R02093. No gene is listed for this step.

## Pyrimidine ribonucleotide biosynthesis, UMP => UDP/UTP,CDP/CTP (module M00052, partly present)
1. UMP <=> UDP. ATP + UMP <=> ADP + UDP (R00158, EC 2.7.4.22). Catalysed by uridylate kinase: ZMO1154.
2. UDP <=> UTP. Reaction R00156. No gene is listed for this step.
3. UTP => CTP. ATP + UTP + Ammonia <=> ADP + Orthophosphate + CTP (R00571, EC 6.3.4.2). Catalysed by CTP synthase: ZMO0462. Alternatively: ATP + UTP + L-Glutamine + H2O <=> ADP + Orthophosphate + CTP + L-Glutamate (R00573, EC 6.3.4.2). Catalysed by CTP synthase: ZMO0462.
4. CTP <=> CDP. Reaction R00570. No gene is listed for this step.

## Further reactions
* UMP => Uridine. UMP + H2O <=> Uridine + Orthophosphate (R00963, EC 3.1.3.5). Catalysed by 5'/3'-nucleotidase: ZMO0985.
* dUMP => dUDP. ATP + dUMP <=> ADP + dUDP (R02098, EC 2.7.4.9). Catalysed by dTMP kinase: ZMO1090.
* dUMP => Deoxyuridine. dUMP + H2O <=> Deoxyuridine + Orthophosphate (R02102, EC 3.1.3.5). Catalysed by 5'/3'-nucleotidase: ZMO0985.
* Deoxyuridine => dUMP. ATP + Deoxyuridine <=> ADP + dUMP (R02099, EC 2.7.1.21). Catalysed by thymidine kinase: ZMO0552.
* dTMP => Thymidine. dTMP + H2O <=> Thymidine + Orthophosphate (R01569, EC 3.1.3.5). Catalysed by 5'/3'-nucleotidase: ZMO0985.
* Thymidine => dTMP. ATP + Thymidine <=> ADP + dTMP (R01567, EC 2.7.1.21). Catalysed by thymidine kinase: ZMO0552.
* dTTP => dTMP. dTTP + H2O <=> dTMP + Diphosphate (R11323, EC 3.6.1.9, 3.6.1.-). Catalysed by nucleoside triphosphate diphosphatase: ZMO1095; nucleoside triphosphate pyrophosphatase: ZMO1013, ZMO0043.
* UTP => UMP. UTP + H2O <=> UMP + Diphosphate (R00662, EC 3.6.1.9, 3.6.1.-). Catalysed by nucleoside triphosphate diphosphatase: ZMO1095; nucleoside triphosphate pyrophosphatase: ZMO1013, ZMO0043.
* UTP => dUTP. UTP + Formate <=> dUTP + CO2 + H2O (R11635, EC 1.1.98.6). Catalysed by ribonucleoside-triphosphate reductase (formate): ZMO1025.
* CTP => CMP. CTP + H2O <=> CMP + Diphosphate (R00515, EC 3.6.1.9, 3.6.1.-). Catalysed by nucleoside triphosphate diphosphatase: ZMO1095; nucleoside triphosphate pyrophosphatase: ZMO1013, ZMO0043.
* CMP => Cytidine. CMP + H2O <=> Cytidine + Orthophosphate (R00511, EC 3.1.3.5). Catalysed by 5'/3'-nucleotidase: ZMO0985.
* CMP <=> CDP. ATP + CMP <=> ADP + CDP (R00512, EC 2.7.4.25). Catalysed by CMP/dCMP kinase: ZMO1797.
* CDP => dCDP. dCDP + Thioredoxin disulfide + H2O <=> Thioredoxin + CDP (R02024, EC 1.17.4.1). Catalysed by ribonucleoside-diphosphate reductase alpha chain: ZMO1039; ribonucleoside-diphosphate reductase beta chain: ZMO0443.
* dCMP => Deoxycytidine. dCMP + H2O <=> Deoxycytidine + Orthophosphate (R01664, EC 3.1.3.5). Catalysed by 5'/3'-nucleotidase: ZMO0985.
* dCMP <=> dCDP. ATP + dCMP <=> ADP + dCDP (R01665, EC 2.7.4.25). Catalysed by CMP/dCMP kinase: ZMO1797.
* Deoxycytidine => Deoxyuridine. Deoxycytidine + H2O <=> Deoxyuridine + Ammonia (R02485, EC 3.5.4.5). Catalysed by cytidine deaminase: ZMO0864.
* dCTP => dUTP. dCTP + H2O <=> dUTP + Ammonia (R02325, EC 3.5.4.13). Catalysed by dCTP deaminase: ZMO0863.
* Cytidine => Uridine. Cytidine + H2O <=> Uridine + Ammonia (R01878, EC 3.5.4.5). Catalysed by cytidine deaminase: ZMO0864.
* CTP => dCTP. CTP + Formate <=> dCTP + CO2 + H2O (R11636, EC 1.1.98.6). Catalysed by ribonucleoside-triphosphate reductase (formate): ZMO1025.
* 3'-UMP => Uridine. 3'-UMP + H2O <=> Uridine + Orthophosphate (R01877, EC 3.1.3.6). Catalysed by 5'/3'-nucleotidase: ZMO0985.
* 3'-CMP => Cytidine. 3'-CMP + H2O <=> Cytidine + Orthophosphate (R02370, EC 3.1.3.6). Catalysed by 5'/3'-nucleotidase: ZMO0985.
